# De Novo Triacylglycerol Biosynthesis TG(i-24:0/i-17:0/i-22:0) (SMP0043146, PW044050)

Organism: Homo sapiens
Category: Metabolic

## Description
A triglyceride (TG, triacylglycerol, TAG, or triacylglyceride) is an ester derived from glycerol and three fatty acids. Triglycerides are the main constituents of body fat in humans and other animals, as well as vegetable fat. They are also present in the blood to enable the bidirectional transference of adipose fat and blood glucose from the liver, and are a major component of human skin oils. (Wikipedia) De novo biosynthesis of triglycerides is also known as the phosphatidic acid pathway, and it is mainly associated with the liver and adipose tissue. All membrane-localized enzymes are coloured dark green in the image. First, dihydroxyacetone phosphate (or glycerone phosphate) from glycolysis is used by the cytosolic enzyme glycerol-3-phosphate dehydrogenase [NAD(+)] to synthesize sn-glycerol 3-phosphate. Second, the mitochondrial outer membrane enzyme glycerol-3-phosphate acyltransferase esterifies an acyl-group to the sn-1 position of sn-glycerol 3-phosphate to form 1-acyl-sn-glycerol 3-phosphate (lysophosphatidic acid or LPA). The next three steps are localized to the endoplasmic reticulum membrane. The enzyme 1-acyl-sn-glycerol-3-phosphate acyltransferase converts LPA into phosphatidic acid (1,2-diacyl-sn-glycerol 3-phosphate) by esterifying an acyl-group to the sn-2 position of the glycerol backbone. Next, magnesium-dependent phosphatidate phosphatase catalyzes the conversion of phosphatidic acid into diacylglycerol. Last, the enzyme diacylglycerol O-acyltransferase synthesizes triacylglycerol from diacylglycerol and a fatty acyl-CoA.

## Reactions and transport
1. NADH + Dihydroxyacetone phosphate + Hydrogen Ion => NAD + Glycerol 3-phosphate; enzyme: Glycerol-3-phosphate dehydrogenase [NAD(+)], cytoplasmic (GPD1)
2. Isotetracosanoyl-CoA + Glycerol 3-phosphate => Coenzyme A + LPA(i-24:0/0:0); enzyme: Glycerol-3-phosphate acyltransferase 1, mitochondrial (GPAM)
3. Isoheptadecanoyl-CoA + LPA(i-24:0/0:0) => Coenzyme A + PA(i-24:0/i-17:0); enzyme: 1-acyl-sn-glycerol-3-phosphate acyltransferase alpha (AGPAT1)
4. Water + PA(i-24:0/i-17:0) => DG(i-24:0/i-17:0/0:0) + Phosphate; enzyme: Phosphatidate phosphatase LPIN1 (LPIN1)
5. DG(i-24:0/i-17:0/0:0) + Isodocosanoyl-CoA => Coenzyme A + TG(i-24:0/i-17:0/i-22:0); enzyme: Diacylglycerol O-acyltransferase 1 (DGAT1)

## Linked pathways
Glycolysis via Dihydroxyacetone phosphate

## Proteins
Glycerol-3-phosphate acyltransferase 1, mitochondrial (GPAM, Q9HCL2); Glycerol-3-phosphate dehydrogenase [NAD(+)], cytoplasmic (GPD1, P21695); 1-acyl-sn-glycerol-3-phosphate acyltransferase alpha (AGPAT1, Q99943); Diacylglycerol O-acyltransferase 1 (DGAT1, O75907); Phosphatidate phosphatase LPIN1 (LPIN1, Q14693)

## Metabolites
Coenzyme A; DG(i-24:0/i-17:0/0:0); Dihydroxyacetone phosphate; Glycerol 3-phosphate; Hydrogen Ion; Isodocosanoyl-CoA; Isoheptadecanoyl-CoA; Isotetracosanoyl-CoA; LPA(i-24:0/0:0); NAD; NADH; PA(i-24:0/i-17:0); Phosphate; TG(i-24:0/i-17:0/i-22:0); Water

## References
PMID 18238778, PMID 21873652, PMID 16214399, PMID 8944226, PMID 24549054, PMID 7772607, PMID 14702039, PMID 17974005